A KEGG organism pathway
Organism: Bifidobacterium breve NCFB 2258 (Prokaryotes > Bacteria > Actinomycetota > Bifidobacterium)
The steps and any description are KEGG's general ones. This genome's genes are matched to them by orthology.

Reaction sequence 1:
1) D-Fructose 6-phosphate => D-Glucosamine 6-phosphate. L-Glutamine + D-Fructose 6-phosphate <=> L-Glutamate + D-Glucosamine 6-phosphate (R00768, EC 2.6.1.16). Catalysed by glutamine---fructose-6-phosphate transaminase (isomerizing): B2258_0476.
2) D-Glucosamine 6-phosphate <=> alpha-D-Glucosamine 1-phosphate. alpha-D-Glucosamine 1-phosphate <=> D-Glucosamine 6-phosphate (R02060, EC 5.4.2.10). Catalysed by phosphoglucosamine mutase: B2258_0464.
3) alpha-D-Glucosamine 1-phosphate => N-Acetyl-alpha-D-glucosamine 1-phosphate. Acetyl-CoA + alpha-D-Glucosamine 1-phosphate <=> CoA + N-Acetyl-alpha-D-glucosamine 1-phosphate (R05332, EC 2.3.1.157). Catalysed by bifunctional UDP-N-acetylglucosamine pyrophosphorylase / glucosamine-1-phosphate N-acetyltransferase: B2258_0748.
4) N-Acetyl-alpha-D-glucosamine 1-phosphate => UDP-N-acetyl-alpha-D-glucosamine. UTP + N-Acetyl-alpha-D-glucosamine 1-phosphate <=> Diphosphate + UDP-N-acetyl-alpha-D-glucosamine (R00416, EC 2.7.7.23). Catalysed by bifunctional UDP-N-acetylglucosamine pyrophosphorylase / glucosamine-1-phosphate N-acetyltransferase: B2258_0748.
5) UDP-N-acetyl-alpha-D-glucosamine => UDP-N-acetyl-3-(1-carboxyvinyl)-D-glucosamine. Phosphoenolpyruvate + UDP-N-acetyl-alpha-D-glucosamine <=> UDP-N-acetyl-3-(1-carboxyvinyl)-D-glucosamine + Orthophosphate (R00660, EC 2.5.1.7). Catalysed by UDP-N-acetylglucosamine 1-carboxyvinyltransferase: B2258_1779.
6) UDP-N-acetyl-3-(1-carboxyvinyl)-D-glucosamine => UDP-N-acetylmuramate. UDP-N-acetylmuramate + NAD+ <=> UDP-N-acetyl-3-(1-carboxyvinyl)-D-glucosamine + NADH + H+ (R03191, EC 1.3.1.98). Catalysed by UDP-N-acetylmuramate dehydrogenase: B2258_1682. Alternatively: UDP-N-acetylmuramate + NADP+ <=> UDP-N-acetyl-3-(1-carboxyvinyl)-D-glucosamine + NADPH + H+ (R03192, EC 1.3.1.98). Catalysed by UDP-N-acetylmuramate dehydrogenase: B2258_1682.

Reaction sequence 2:
1) alpha-D-Glucose => alpha-D-Glucose 6-phosphate. ATP + alpha-D-Glucose <=> ADP + alpha-D-Glucose 6-phosphate (R01786, EC 2.7.1.2). Catalysed by glucokinase: B2258_1468, B2258_0139, B2258_0815, B2258_1226. Alternatively: Polyphosphate + alpha-D-Glucose <=> Polyphosphate + alpha-D-Glucose 6-phosphate (R02189, EC 2.7.1.63). Catalysed by polyphosphate glucokinase: B2258_1299.
2) alpha-D-Glucose 6-phosphate <=> D-Glucose 1-phosphate. D-Glucose 1-phosphate <=> alpha-D-Glucose 6-phosphate (R00959, EC 5.4.2.2). Catalysed by phosphoglucomutase: B2258_1609.
3) D-Glucose 1-phosphate <=> UDP-glucose. UTP + D-Glucose 1-phosphate <=> Diphosphate + UDP-glucose (R00289, EC 2.7.7.9). Catalysed by UTP--glucose-1-phosphate uridylyltransferase: B2258_0991.

Reaction sequence 3:
1) alpha-D-Galactose => alpha-D-Galactose 1-phosphate. ATP + alpha-D-Galactose <=> ADP + alpha-D-Galactose 1-phosphate (R01092, EC 2.7.1.6). Catalysed by galactokinase: B2258_0445.
2) alpha-D-Galactose 1-phosphate <=> UDP-alpha-D-galactose. UDP-glucose + alpha-D-Galactose 1-phosphate <=> D-Glucose 1-phosphate + UDP-alpha-D-galactose (R00955, EC 2.7.7.12). Catalysed by UDPglucose--hexose-1-phosphate uridylyltransferase: B2258_0444, B2258_1891.

Reaction sequence 4:
1) UDP-glucose <=> UDP-alpha-D-galactose (R00291, EC 5.1.3.2). Catalysed by UDP-glucose 4-epimerase: B2258_1599.
2) UDP-alpha-D-galactose <=> UDP-alpha-D-galactofuranose (R00505, EC 5.4.99.9). Catalysed by UDP-galactopyranose mutase: B2258_1811.

Further reactions:
  D-Glucosamine 6-phosphate => D-Fructose 6-phosphate. D-Glucosamine 6-phosphate + H2O <=> D-Fructose 6-phosphate + Ammonia (R00765, EC 3.5.99.6). Catalysed by glucosamine-6-phosphate deaminase: B2258_0814, B2258_1224, B2258_0147.
  Chitin => N-Acetyl-D-glucosamine. Chitin + H2O <=> N-Acetyl-D-glucosamine + Chitin (R01206, EC 3.2.1.14). Catalysed by chitinase: B2258_0593.
  N-Acetyl-D-mannosamine 6-phosphate <=> N-Acetyl-D-glucosamine 6-phosphate. N-Acetyl-D-glucosamine 6-phosphate <=> N-Acetyl-D-mannosamine 6-phosphate (R02087, EC 5.1.3.9). Catalysed by N-acylglucosamine-6-phosphate 2-epimerase: B2258_0140.
  N-Acetyl-D-glucosamine 6-phosphate => D-Glucosamine 6-phosphate. N-Acetyl-D-glucosamine 6-phosphate + H2O <=> D-Glucosamine 6-phosphate + Acetate (R02059, EC 3.5.1.25). Catalysed by N-acetylglucosamine-6-phosphate deacetylase: B2258_0813, B2258_1223.
  N-Acetyl-D-glucosamine => N-Acetyl-D-glucosamine 6-phosphate. Protein N(pi)-phospho-L-histidine + N-Acetyl-D-glucosamine <=> Protein histidine + N-Acetyl-D-glucosamine 6-phosphate (R05199, EC 2.7.1.193). Catalysed by sugar PTS system EIIA component: B2258_1886; N-acetylglucosamine PTS system EIICBA or EIICB component: B2258_1887.
  Chitin => Chitobiose. Chitin + H2O <=> Chitobiose + Chitin (R02334, EC 3.2.1.14). Catalysed by chitinase: B2258_0593.
  Chitobiose => N-Acetyl-D-glucosamine. Chitobiose + H2O <=> 2 N-Acetyl-D-glucosamine (R00022, EC 3.2.1.52). Catalysed by beta-N-acetylhexosaminidase: B2258_0689.
  N-Acetylmuramate => N-Acetylmuramic acid 6-phosphate. N-Acetylmuramate + Protein N(pi)-phospho-L-histidine <=> N-Acetylmuramic acid 6-phosphate + Protein histidine (R08559, EC 2.7.1.192). Catalysed by sugar PTS system EIIA component: B2258_1886.
  alpha-D-Glucose 6-phosphate <=> beta-D-Fructose 6-phosphate (R02740, EC 5.3.1.9). Catalysed by glucose-6-phosphate isomerase: B2258_0377.
  alpha-D-Glucose 6-phosphate <=> D-Fructose 6-phosphate (R13199, EC 5.3.1.9). Catalysed by glucose-6-phosphate isomerase: B2258_0377.
  D-Glucose 1-phosphate <=> ADP-glucose. ATP + D-Glucose 1-phosphate <=> Diphosphate + ADP-glucose (R00948, EC 2.7.7.27). Catalysed by glucose-1-phosphate adenylyltransferase: B2258_0879.
  UDP-L-arabinose <=> UDP-L-arabinofuranose (R09009, EC 5.4.99.9). Catalysed by UDP-galactopyranose mutase: B2258_1811.
  D-Fructose => D-Fructose 6-phosphate. ATP + D-Fructose <=> ADP + D-Fructose 6-phosphate (R00760, EC 2.7.1.4). Catalysed by fructokinase: B2258_1228.
  D-Glucose => alpha-D-Glucose 6-phosphate. Protein N(pi)-phospho-L-histidine + D-Glucose <=> Protein histidine + alpha-D-Glucose 6-phosphate (R02738, EC 2.7.1.199). Catalysed by sugar PTS system EIIA component: B2258_1886.

Name of this pathway: Amino sugar and nucleotide sugar metabolism - Bifidobacterium breve NCFB 2258
KEGG pathway bbrn00520
Class: Metabolism > Glycan biosynthesis and metabolism

Modules complete in this genome:
  UDP-Glc biosynthesis, Glc => UDP-Glc (M00549)
  UDP-Gal biosynthesis, Gal => UDP-Gal (M00554)
  UDP-GlcNAc biosynthesis, prokaryotes, Fru-6P => UDP-GlcNAc (M00909)
  UDP-MurNAc biosynthesis, Fru-6P => UDP-MurNAc (M00995)
  UDP-Galf biosynthesis, UDP-Glc => UDP-Galf (M01004)
